TBepi4208_SEED_model (celawson87/reverseEcology): Histidine metabolism
Organism: an organism or community that the file does not name
11 reactions and 13 genes.
The model file names no subsystems; reactions are grouped by the subsystem or pathway that their identifiers have in BiGG, VMH, KEGG or MetaCyc, so a group may be only a fragment of its pathway.

- H2O + L-histidinol-phosphate → L-Histidinol + H+ + Phosphate in the cytosol_0. L-Histidinol-phosphate phosphohydrolase (EC 3.1.3.15), encoded by TBepi4208_CDS_850.
- L-Histidinol + NAD ⇌ L-Histidinal + H+ + NADH in the cytosol_0. L-Histidinol:NAD+ oxidoreductase (EC 1.1.1.23), encoded by TBepi4208_CDS_506.
- L-Histidinal + H2O + NAD → 2 H+ + L-Histidine + NADH in the cytosol_0. L-Histidinal:NAD+ oxidoreductase (EC 1.1.1.23), encoded by TBepi4208_CDS_506.
- Imidazole acetaldehyde + H2O + NAD → 2 H+ + NADH + 4-Imidazoleacetate in the cytosol_0. Imidazole acetaldehyde:NAD+ oxidoreductase (EC 1.2.1.3), encoded by TBepi4208_CDS_744 or TBepi4208_CDS_279 or TBepi4208_CDS_745 or TBepi4208_CDS_42.
- L-histidinol-phosphate + 2-Oxoglutarate ⇌ imidazole acetol-phosphate + L-Glutamate in the cytosol_0. 5-Amino-2-oxopentanoate:2-oxoglutarate aminotransferase (EC 2.6.1.9), encoded by TBepi4208_CDS_507 and unknown gene.
- ATP + PRPP → PPi + Phosphoribosyl-ATP in the cytosol_0. 1-(5-Phospho-D-ribosyl)-ATP:pyrophosphate phosphoribosyl-transferase (EC 2.4.2.17), encoded by TBepi4208_CDS_64.
- H2O + Phosphoribosyl-ATP → Phosphoribosyl-AMP + PPi in the cytosol_0. Phosphoribosyl-ATP pyrophosphohydrolase (EC 3.6.1.31), encoded by TBepi4208_CDS_63 and unknown gene.
- H2O + Phosphoribosyl-AMP ⇌ phosphoribosylformiminoaicar-phosphate in the cytosol_0. 1-(5-phospho-D-ribosyl)-AMP 1,6-hydrolase (EC 3.5.4.19), encoded by TBepi4208_CDS_63 and unknown gene.
- phosphoribosylformiminoaicar-phosphate ⇌ phosphoribulosylformimino-AICAR-phosphate in the cytosol_0. N-(5'-Phospho-D-ribosylformimino)-5-amino-1- (EC 5.3.1.16), encoded by TBepi4208_CDS_510.
- phosphoribulosylformimino-AICAR-phosphate + L-Glutamine → H+ + AICAR + L-Glutamate + D-erythro-imidazol-glycerol-phosphate in the cytosol_0. Imidazole-glycerol-3-phosphate synthase (EC 2.4.2.-, 4.1.3.-, 4.3.2.10), encoded by TBepi4208_CDS_511 and TBepi4208_CDS_509.
- D-erythro-imidazol-glycerol-phosphate → imidazole acetol-phosphate + H2O in the cytosol_0. D-erythro-1-(Imidazol-4-yl)glycerol 3-phosphate hydro-lyase (EC 4.2.1.19), encoded by TBepi4208_CDS_508.